Lactobacillus delbrueckii subsp. indicus DSM 15996 (Tjmoutinho/Lactobacillus): Primary bile acid biosynthesis
Organism: Lactobacillus delbrueckii subsp. indicus DSM 15996
6 reactions and 3 genes.
The model file names no subsystems; reactions are grouped by the subsystem or pathway that their identifiers have in BiGG, VMH, KEGG or MetaCyc, so a group may be only a fragment of its pathway.

reaction | equation | compartment | EC | gene rule | PMID
chenodeoxycholoyltaurine amidohydrolase | H2O + Taurochenodeoxycholate ⇌ Taurine + Chenodiol | cytosol | 3.5.1.24, 3.5.1.74 | 1423824_._3_._peg_._1863 or 1423824_._3_._peg_._350 | -
Taurocholate amidohydrolase | H2O + Taurocholate ⇌ Taurine + Cholate | cytosol | 3.5.1.24 | 1423824_._3_._peg_._1863 or 1423824_._3_._peg_._350 | -
Glycocholate amidohydrolase | H2O + Glycocholate ⇌ Glycine + Cholate | cytosol | 3.5.1.24 | 1423824_._3_._peg_._1863 or 1423824_._3_._peg_._350 | -
Glycochenodeoxycholate amidohydrolase | H2O + Glycochenodeoxycholate ⇌ Glycine + Chenodiol | cytosol | 3.5.1.24 | 1423824_._3_._peg_._1863 or 1423824_._3_._peg_._350 | -
3alpha,7alpha,12alpha-trihydroxy-5beta-cholanoyl-CoA:propanoyl-CoA C-acyltransferase | Propionyl-CoA + Choloyl-CoA ⇌ CoA + 3alpha,7alpha,12alpha-Trihydroxy-5beta-24-oxocholestanoyl-CoA | cytosol | 2.3.1.176 | 1423824_._3_._peg_._1843 | -
Propanoyl-CoA:acetyl-CoA C-acyltransferase | Propionyl-CoA + Chenodeoxycholoyl-CoA ⇌ CoA + 3alpha,7alpha-Dihydroxy-5beta-24-oxocholestanoyl-CoA | cytosol | 2.3.1.176 | 1423824_._3_._peg_._1843 | -

Genes: 1423824_._3_._peg_._1863, 1423824_._3_._peg_._350, 1423824_._3_._peg_._1843